Organism: Prevotella copri
Category: Metabolite Pathway / Metabolic
Propagated by homology from SMP0001058

Description:
Phospholipids are membrane components in E. coli. The major phospholipids of E. coli are phosphatidylethanolamine, phosphatidylglycerol, and cardiolipin. All phospholipids contain sn-glycerol-3-phosphate esterified with fatty acids at the sn-1 and sn-2 positions. The reaction starts from a glycerone phosphate (dihydroxyacetone phosphate) produced in glycolysis. The glycerone phosphate is transformed into an sn-glycerol 3-phosphate (glycerol 3 phosphate) by NADPH-driven glycerol-3-phosphate dehydrogenase. sn-Glycerol 3-phosphate is transformed to a 1-acyl-sn-glycerol 3-phosphate (lysophosphatidic acid). This can be achieved by an sn-glycerol-3-phosphate acyltransferase that interacts either with a long-chain acyl-CoA or with an acyl-[acp]. The 1-acyl-sn-glycerol 3-phosphate is transformed into a 1,2-diacyl-sn-glycerol 3-phosphate (phosphatidic acid) through a 1-acylglycerol-3-phosphate O-acyltransferase. This compound is then converted into a CPD-diacylglycerol through a CTP phosphatidate cytididyltransferase. CPD-diacylglycerol can be transformed either into an L-1-phosphatidylserine or an L-1-phosphatidylglycerol-phosphate through a phosphatidylserine synthase or a phosphatidylglycerophosphate synthase, respectively. The L-1-phosphatidylserine transforms into L-1-phosphatidylethanolamine through a phosphatidylserine decarboxylase. On the other hand, L-1-phosphatidylglycerol-phosphate gets transformed into an L-1-phosphatidyl-glycerol through a phosphatidylglycerophosphatase. These 2 products combine to produce a cardiolipin and an ethanolamine. The L-1 phosphatidyl-glycerol can also interact with cardiolipin synthase resulting in a glycerol and a cardiolipin.

Pathway: Phospholipid Biosynthesis CL(14:0/16:1(9Z)/18:1(9Z)/14:0) (SMP0595729)